Path2Models BMID000000142383: Butanoate metabolism
Organism: Halanaerobium praevalens (strain ATCC 33744 / DSM 2228 / GSL)
10 reactions and 16 genes.
The model assigns no subsystems; reactions are grouped by the KEGG pathway of their KEGG reaction, so a group may be only a fragment of its pathway. Arrows are two-way because the pipeline did not curate directions.

- CoA + acetoacetyl-CoA(4-) <-> 2 acetyl-CoA(4-) in the intracellular. Acetyl-CoA:acetyl-CoA C-acetyltransferase (EC 2.3.1.16, 2.3.1.9), encoded by Hprae_0115 or Hprae_1552.
- H(+) + CO(2) + reduced ferredoxin + acetyl-CoA(4-) <-> CoA + oxidized ferredoxin + pyruvate in the intracellular. pyruvate:ferredoxin 2-oxidoreductase (CoA-acetylating) (EC 1.2.7.-, 1.2.7.1), encoded by Hprae_0075 or Hprae_0076 or Hprae_0077 or Hprae_0078 or Hprae_1118 or Hprae_1193 or Hprae_2074.
- CoA + pyruvate <-> acetyl-CoA(4-) + formate in the intracellular. Acetyl-CoA:formate C-acetyltransferase (EC 1.97.1.4, 2.3.1.54), encoded by Hprae_1193 or Hprae_0075 or Hprae_0076 or Hprae_0077 or Hprae_0078 or Hprae_1118.
- acetyl-CoA(4-) + butyrate <-> butanoyl-CoA + acetate in the intracellular. Butanoyl-CoA:acetate CoA-transferase (EC 2.8.3.8), encoded by Hprae_1556.
- diphosphate(3-) + AMP + butanoyl-CoA <-> CoA + ATP + butyrate in the intracellular. Butanoate:CoA ligase (AMP-forming) (EC 6.2.1.2, 6.2.1.30), encoded by Hprae_1556.
- ATP + butyrate <-> butanoyl phosphate(2-) + ADP in the intracellular. ATP:butanoate 1-phosphotransferase (EC 2.7.2.7), encoded by Hprae_1351.
- H(+) + acetoacetyl-CoA(4-) + NADPH <-> (S)-3-hydroxybutanoyl-CoA(4-) + NADP(+) in the intracellular. (S)-3-Hydroxybutanoyl-CoA:NADP+ oxidoreductase (EC 1.1.1.157, 1.1.1.35), encoded by Hprae_0110 or Hprae_1550.
- H(+) + NADH(2-) + acetoacetyl-CoA(4-) <-> (S)-3-hydroxybutanoyl-CoA(4-) + NAD(+) in the intracellular. (S)-3-Hydroxybutanoyl-CoA:NAD+ oxidoreductase (EC 1.1.1.157, 1.1.1.211, 1.1.1.35), encoded by Hprae_0110 or Hprae_1550.
- H2O + crotonoyl-CoA(4-) <-> (S)-3-hydroxybutanoyl-CoA(4-) in the intracellular. (S)-3-Hydroxybutanoyl-CoA hydro-lyase (EC 4.2.1.-, 4.2.1.116, 4.2.1.17, 4.2.1.55), encoded by Hprae_0111 or Hprae_1549 or Hprae_1982.
- H2O + crotonoyl-CoA(4-) <-> (R)-3-hydroxybutanoyl-CoA(4-) in the intracellular. (3R)-3-Hydroxybutanoyl-CoA hydro-lyase (EC 1.1.1.36, 4.2.1.55), encoded by Hprae_0111 or Hprae_1549 or Hprae_1982.